Pathway: Chloroalkane and chloroalkene degradation - Treponema sp. OMZ 803
KEGG pathway trp00625
Organism: Treponema sp. OMZ 803 (Prokaryotes > Bacteria > Spirochaetota > Treponema)
Projected from a reference pathway through KEGG orthologs, so not all of it need apply to this organism.
Only part of this genome's gene assignments is listed here.
Class: Metabolism > Xenobiotics biodegradation and metabolism

Reactions:
* Chloroacetaldehyde => Chloroacetic acid. Chloroacetaldehyde + NAD+ + H2O <=> Chloroacetic acid + NADH + H+ (R05286, EC 1.2.1.3). Catalysed by aldehyde dehydrogenase (NAD+): ABH09_09970.
* trans-3-Chloroallyl aldehyde => trans-3-Chloroacrylic acid. trans-3-Chloroallyl aldehyde + H2O <=> trans-3-Chloroacrylic acid + 2 H+ (R05237, EC 1.2.1.3). Catalysed by aldehyde dehydrogenase (NAD+): ABH09_09970.
* cis-3-Chloroallyl aldehyde => cis-3-Chloroacrylic acid. cis-3-Chloroallyl aldehyde + H2O <=> cis-3-Chloroacrylic acid + 2 H+ (R05238, EC 1.2.1.3). Catalysed by aldehyde dehydrogenase (NAD+): ABH09_09970.
